Thiamine metabolism in Lacticaseibacillus casei
Subsystem of Lactobacillus casei strain Lc1542 (Tjmoutinho/Lactobacillus), a genome-scale metabolic model of Lacticaseibacillus casei. It holds 7 reactions and 8 genes.
The model file names no subsystems; reactions are grouped by the subsystem or pathway that their identifiers have in BiGG, VMH, KEGG or MetaCyc, so a group may be only a fragment of its pathway.

1. ATP:thiamine diphosphotransferase (rxn00440_c), EC 2.7.6.2
   ATP + Thiamin ⇌ AMP + TPP + H+  (cytosol)
   Genes: 1582__SBML_DOT0SBML_DOT__peg_._1220

2. ATP:thiamin-phosphate phosphotransferase (rxn00438_c), EC 2.7.4.16
   ATP + H+ + Thiamine phosphate ⇌ ADP + TPP  (cytosol)
   Genes: 1582__SBML_DOT0SBML_DOT__peg_._242

3. Thiamin hydrolase (rxn01537_c), EC 3.5.99.2
   H2O + Thiamin → H+ + Toxopyrimidine + 4-Methyl-5--2-hydroxyethyl-thiazole  (cytosol)
   Genes: 1582__SBML_DOT0SBML_DOT__peg_._992 or 1582__SBML_DOT0SBML_DOT__peg_._2721

4. ATP:4-amino-5-hydroxymethyl-2-methylpyrimidine 5-phosphotransferase (rxn02484_c), EC 2.7.1.49
   ATP + Toxopyrimidine ⇌ ADP + H+ + 4-Amino-5-phosphomethyl-2-methylpyrimidine  (cytosol)
   Genes: 1582__SBML_DOT0SBML_DOT__peg_._1373 or 1582__SBML_DOT0SBML_DOT__peg_._996

5. ATP:4-amino-2-methyl-5-phosphomethylpyrimidine phosphotransferase (rxn03108_c), EC 2.7.4.7
   ATP + H+ + 4-Amino-5-phosphomethyl-2-methylpyrimidine ⇌ ADP + 4-Amino-2-methyl-5-diphosphomethylpyrimidine  (cytosol)
   Genes: 1582__SBML_DOT0SBML_DOT__peg_._1373 or 1582__SBML_DOT0SBML_DOT__peg_._996

6. 2-methyl-4-amino-5-hydroxymethylpyrimidine-diphosphate:4-methyl-5-(2-phosphoethyl)-thiazole 2-methyl-4-aminopyridine-5-methenyltransferase (rxn02305_c), EC 2.5.1.3
   4-Methyl-5--2-phosphoethyl-thiazole + 4-Amino-2-methyl-5-diphosphomethylpyrimidine ⇌ PPi + Thiamine phosphate  (cytosol)
   Genes: 1582__SBML_DOT0SBML_DOT__peg_._995

7. ATP:4-methyl-5-(2-hydroxyethyl)-thiazole 2-phosphotransferase (rxn03075_c), EC 2.7.1.50
   ATP + 4-Methyl-5--2-hydroxyethyl-thiazole ⇌ ADP + H+ + 4-Methyl-5--2-phosphoethyl-thiazole  (cytosol)
   Genes: 1582__SBML_DOT0SBML_DOT__peg_._994